A KEGG organism pathway
Organism: Cellulomonas sp. C5510 (Prokaryotes > Bacteria > Actinomycetota > Cellulomonas)
Genes are placed on KEGG's reference pathway by orthology. The organism may not use every step.

[Interactions and regulation (reference wiring, genes placed by orthology)]
  K5O09_12370 [luxS] is linked to R-THMF (relation type not given).

[Genes]
  K5O09_12370: S-ribosylhomocysteine lyase [K07173; EC 4.4.1.21]
  K5O09_10490: anthranilate synthase component I [K01657; EC 4.1.3.27]
  K5O09_08565: 3-deoxy-7-phosphoheptulonate synthase class II [K01626; EC 2.5.1.54]
  K5O09_06820: response regulator transcription factor [K07667]
  K5O09_10565: ABC transporter substrate-binding protein [K01999]
  K5O09_10540: branched-chain amino acid ABC transporter permease [K01997]
  K5O09_10545: branched-chain amino acid ABC transporter permease [K01998]
  K5O09_10550: ABC transporter ATP-binding protein [K01995]
  K5O09_10555: ABC transporter ATP-binding protein [K01996]
  K5O09_06615: AMP-dependent synthetase/ligase [K01897; EC 6.2.1.3]
  K5O09_08540: AMP-dependent synthetase/ligase [K01897; EC 6.2.1.3]
  K5O09_11475: AMP-binding protein [K01897; EC 6.2.1.3]
  K5O09_15075: AMP-binding protein [K01897; EC 6.2.1.3]
  K5O09_01110: Crp/Fnr family transcriptional regulator [K10914]
  ribD (K5O09_09985): bifunctional diaminohydroxyphosphoribosylaminopyrimidine deaminase/5-amino-6-(5-phosphoribosylamino)uracil reductase RibD [K11752; EC 3.5.4.26, 1.1.1.193]
  K5O09_16015: ABC transporter substrate-binding protein [K15580]
  K5O09_16025: ABC transporter permease [K15581]
  K5O09_16030: ABC transporter permease [K15582]
  K5O09_05615: ABC transporter substrate-binding protein [K02035]
  K5O09_08860: ABC transporter substrate-binding protein [K02035]
  K5O09_12995: ABC transporter substrate-binding protein [K02035]
  K5O09_15465: ABC transporter substrate-binding protein [K02035]
  K5O09_15875: ABC transporter substrate-binding protein [K02035]
  K5O09_17905: peptide ABC transporter substrate-binding protein [K02035]
  K5O09_18010: ABC transporter substrate-binding protein [K02035]
  K5O09_05630: ABC transporter permease [K02033]
  K5O09_08865: ABC transporter permease [K02033]
  K5O09_13000: ABC transporter permease [K02033]
  K5O09_15880: ABC transporter permease [K02033]
  K5O09_17910: ABC transporter permease [K02033]
  K5O09_18005: ABC transporter permease [K02033]
  K5O09_05635: ABC transporter permease [K02034]
  K5O09_07860: dipeptide/oligopeptide/nickel ABC transporter permease/ATP-binding protein [K02031]
  K5O09_08870: ABC transporter permease [K02031]
  K5O09_13005: ABC transporter permease [K02034]
  K5O09_15455: ABC transporter permease [K02034]
  K5O09_15885: ABC transporter permease [K02034]
  K5O09_17915: ABC transporter permease [K02034]
  K5O09_18000: ABC transporter permease [K02034]
  K5O09_04275: ABC transporter ATP-binding protein [K02031]
  K5O09_05620: ABC transporter ATP-binding protein [K02031]
  K5O09_08875: ABC transporter ATP-binding protein [K02031]
  K5O09_13010: ABC transporter ATP-binding protein [K02031]
  K5O09_15450: ABC transporter ATP-binding protein [K02031]
  K5O09_15890: ABC transporter ATP-binding protein [K02031]
  K5O09_16045: ABC transporter ATP-binding protein [K02031]
  K5O09_17920: ABC transporter ATP-binding protein [K02031]
  K5O09_17995: ABC transporter ATP-binding protein [K02031]
  K5O09_08880: ATP-binding cassette domain-containing protein [K02032]
  K5O09_13015: ATP-binding cassette domain-containing protein [K02032]
  yidC (K5O09_18405): membrane protein insertase YidC [K03217]
  secE (K5O09_02180): preprotein translocase subunit SecE [K03073]
  secG (K5O09_09300): preprotein translocase subunit SecG [K03075]
  secY (K5O09_14825): preprotein translocase subunit SecY [K03076]
  yajC (K5O09_10295): preprotein translocase subunit YajC [K03210]
  secA (K5O09_12900): preprotein translocase subunit SecA [K03070; EC 7.4.2.8]
  ftsY (K5O09_12025): signal recognition particle-docking protein FtsY [K03110]
  ffh (K5O09_12005): signal recognition particle protein [K03106; EC 3.6.5.4]

Name of this pathway: Quorum sensing - Cellulomonas sp. C5510
KEGG pathway celc02024
Class: Cellular Processes > Cellular community - prokaryotes
